Generated by homology with MetaCyc database (JunGeng/Microbiota-D3): UDP-N-acetyl-D-glucosamine biosynthesis II
Organism: Coprobacillus cateniformis
4 reactions and 9 genes.

1. glucokinase;alpha-D-glucopyranose 6-kinase;ATP:D-glucose 6-phosphotransferase;hexokinase (GLUCOKIN-RXN), EC 2.7.1.1, 2.7.1.2
   ATP + D-Glucose → ADP + D-glucose-6-phosphate + H+  (system)
   Genes: HMPREF0273_RS0107645 or HMPREF0273_RS0104795 or HMPREF0273_RS0114525 or HMPREF0273_RS0115890 or HMPREF0273_RS0112695

2. phosphohexose isomerase;phosphoglucose isomerase;glucose-6-phosphate isomerase;Glucose-6-phosphate isomerase;glucose 6-phosphate isomerase (PGLUCISOM-RXN), EC 5.3.1.9
   D-glucose-6-phosphate ⇌ beta-D-fructofuranose 6-phosphate  (system)
   Genes: HMPREF0273_RS0113305 or WP_054325396.1

3. glutamine:fructose-6-phosphate amidotransferase;D-glucosamine-6-phosphate synthase;glutaminemdashfructose-6-phosphate transaminase;glucosamine:fructose-6-phosphate aminotransferase;L-glutaminemdashD-fructose-6-phosphate aminotransferase;glucosamine-fructose-6-phosphate aminotransferase (L-GLN-FRUCT-6-P-AMINOTRANS-RXN), EC 2.6.1.16
   beta-D-fructofuranose 6-phosphate + L-glutamine ⇌ D-Glucosamine phosphate + L-glutamate  (system)
   Genes: WP_117598689.1

4. UDP-N-acetylglucosamine pyrophosphorylase;N-acetylglucosamine-1-phosphate uridylyltransferase;N-acetylglucosamine-1-phosphate uridyltransferase;UDP-N-acetylglucosamine diphosphorylase (NAG1P-URIDYLTRANS-RXN), EC 2.7.7.23
   N-acetyl-alpha-D-glucosamine 1-phosphate + H+ + UTP → diphosphate + UDP-N-acetyl-alpha-D-glucosamine  (system)
   Genes: glmU